Lipopolysaccharide biosynthesis in Parabacteroides goldsteinii
Subsystem of Parabacteroides_goldsteinii_strain_BFG_241 (FreilichLab/Supplementary_methanogenesis), a genome-scale metabolic model of Parabacteroides goldsteinii. It holds 18 reactions and 12 genes.
The model file names no subsystems; reactions are grouped by the subsystem or pathway that their identifiers have in BiGG, VMH, KEGG or MetaCyc, so a group may be only a fragment of its pathway.

- D-Arabinose5-phosphate + H2O + Phosphoenolpyruvate → Phosphate + 3-Deoxy-D-manno-octulosonate8-phosphate + H+ in the cytosol_0. phosphoenolpyruvate D arabinose 5 phosphate C 1 carboxyvinyltransferase phosphate hydrolysing 2 carboxy 2 oxoethyl forming (EC 2.5.1.55, 4.1.2.16), encoded by fig_6666666_927559_peg_1033.
- 3-Deoxy-D-manno-octulosonate8-phosphate + H2O → Phosphate + H+ + KDO in the cytosol_0. 3-Deoxy-D-manno-octulosonate-8-phosphate 8-phosphohydrolase (EC 3.1.3.45), encoded by fig_6666666_927559_peg_660.
- KDO + CTP → CMP-KDO + PPi in the cytosol_0. CTP:3-deoxy-D-manno-octulosonate cytidylyltransferase (EC 2.7.7.38), encoded by fig_6666666_927559_peg_2968 or fig_6666666_927559_peg_508.
- CMP-KDO + Lipid IV(A) → KDO-lipid IV(A) + CMP in the cytosol_0. CMP 3 deoxy D manno oct 2 ulosonate lipid IVA 3 deoxy D manno oct 2 ulosonate transferase (EC 2.4.99.12), no gene assigned.
- CMP-KDO + KDO-lipid IV(A) → kdo2-lipid iva + CMP in the cytosol_0. CMP 3 deoxy D manno oct 2 ulosonate KDO lipid IVA 3 deoxy D manno oct 2 ulosonate transferase (EC 2.4.99.13), no gene assigned.
- kdo2-lipid iva + Dodecanoyl-ACP → ACP + Lauroyl-KDO2-lipid IV(A) in the cytosol_0. Endotoxin Synthesis (lauroyl transferase) (EC 2.3.1.-, 2.3.1.241), encoded by fig_6666666_927559_peg_11.
- Myristoyl-ACP + Lauroyl-KDO2-lipid IV(A) → kdo2-lipid a + ACP in the cytosol_0. Endotoxin Synthesis (myristoyl transferase) (EC 2.3.1.-), no gene assigned.
- Sedoheptulose7-phosphate → D-Glycero-D-manno-heptose7-phosphate in the cytosol_0. D glycero beta D manno heptose 7 phosphate aldose ketose isomerase (EC 5.3.1.28), no gene assigned.
- D-Glycero-D-manno-heptose7-phosphate + ATP → ADP + D-Glycero-D-manno-heptose1-7-bisphosphate in the cytosol_0. ATP D glycero beta D manno heptose 7 phosphate 1 phosphotransferase (EC 2.7.1.167), no gene assigned.
- H2O + D-Glycero-D-manno-heptose1-7-bisphosphate → Phosphate + D-Glycero-D-manno-heptose1-phosphate + H+ in the cytosol_0. D glycero beta D manno heptose 1 7 bisphosphate 7 phosphohydrolase (EC 3.1.3.82), no gene assigned.
- D-Glycero-D-manno-heptose1-phosphate + ATP → ADP-D-glycero-D-manno-heptose + PPi in the cytosol_0. ATP D glycero beta D manno heptose 1 phosphate adenylyltransferase (EC 2.7.7.70), no gene assigned.
- ADP-D-glycero-D-manno-heptose → ADP-L-glycero-D-manno-heptose in the cytosol_0. ADP-D-glycero-D-manno-heptose 6-epimerase (EC 5.1.3.20), no gene assigned.
- UDP-N-acetylglucosamine + HMA → ACP + UDP-3-O-(beta-hydroxymyristoyl)-N-acetylglucosamine in the cytosol_0. 3 Hydroxytetradecanoly acyl carrier protein UDP N acetyl glucosamine 3 O 3 hydroxytetradecanoyltransferase (EC 2.3.1.129), encoded by fig_6666666_927559_peg_159 or fig_6666666_927559_peg_85.
- H2O + UDP-3-O-(beta-hydroxymyristoyl)-N-acetylglucosamine ⇌ UDP-3-O-(beta-hydroxymyristoyl)-D-glucosamine + Acetate in the cytosol_0. UDP 3 O 3R 3 hydroxymyristoyl N acetylglucosamine amidohydrolase (EC 3.5.1.108), encoded by fig_6666666_927559_peg_86.
- UDP-3-O-(beta-hydroxymyristoyl)-D-glucosamine + HMA → ACP + UDP-2,3-bis(3-hydroxytetradecanoyl)glucosamine + H+ in the cytosol_0. 3R 3 hydroxymyristoyl acyl carrier protein UDP 3 O 3R 3 hydroxymyristoyl alpha D glucosamine N acetyltransferase (EC 2.3.1.191), encoded by fig_6666666_927559_peg_87.
- Lipid X + UDP-2,3-bis(3-hydroxytetradecanoyl)glucosamine ⇌ UDP + Lipid A disaccharide in the cytosol_0. UDP 2 3 bis3 hydroxytetradecanoylglucosamine 2 3 bis 3 hydroxytetradecanoyl alpha D glucosaminyl 1 phosphate 2 3 bis3 hydroxytetradecanoyl glucosaminyltransferase (EC 2.4.1.182), encoded by fig_6666666_927559_peg_5282.
- Lipid A disaccharide + ATP ⇌ ADP + Lipid IV(A) in the cytosol_0. ATP 2 3 2 3 tetrakis3 hydroxytetradecanoyl D glucosaminyl beta D 1 6 glucosaminyl alpha phosphate 4 O phosphotransferase (EC 2.7.1.130), encoded by fig_6666666_927559_peg_140.
- UDP-2,3-bis(3-hydroxytetradecanoyl)glucosamine + H2O → Lipid X + UMP in the cytosol_0. UDP 2 3 bis3R 3 hydroxymyristoyl alpha D glucosamine 2 3 bis3R 3 hydroxymyristoyl beta D glucosaminyl 1 phosphate phosphohydrolase (EC 3.6.1.54), encoded by fig_6666666_927559_peg_5140.